Escherichia_45 (cgj-tang/MAMBO_MCMC_run): Glycolysis / Gluconeogenesis
Organism: Escherichia coli O55:H7 str. CB9615
24 reactions and 39 genes.
The model file names no subsystems; reactions are grouped by the subsystem or pathway that their identifiers have in BiGG, VMH, KEGG or MetaCyc, so a group may be only a fragment of its pathway.

1. ATP oxaloacetate carboxy lyase transphosphorylatingphosphoenolpyruvate forming, EC 4.1.1.49
   ATP + Oxaloacetate -> ADP + CO2 + Phosphoenolpyruvate  (cytosol_0)
   Genes: fig|701177.3.peg.4113

2. ITP oxaloacetate carboxy lyase adding ITP phosphoenolpyruvate forming, EC 4.1.1.32
   Oxaloacetate + ITP <-> CO2 + Phosphoenolpyruvate + IDP  (cytosol_0)
   Genes: fig|701177.3.peg.4402

3. ATP pyruvate 2 O phosphotransferase, EC 2.7.1.40
   ATP + Pyruvate <-> ADP + Phosphoenolpyruvate + H+  (cytosol_0)
   Genes: (fig|701177.3.peg.2071) or (fig|701177.3.peg.2310)

4. 2 phospho D glycerate hydro lyase phosphoenolpyruvate forming, EC 4.2.1.11
   2-Phospho-D-glycerate <-> H2O + Phosphoenolpyruvate  (cytosol_0)
   Genes: (fig|701177.3.peg.3450) or (fig|701177.3.peg.2829)

5. Salicin 6-phosphate glucohydrolase, EC 3.2.1.86
   H2O + Salicin-6P -> beta-D-Glucose 6-phosphate + Saligenin  (cytosol_0)
   Genes: ((fig|701177.3.peg.3377) or (fig|701177.3.peg.3569)) or ((fig|701177.3.peg.3377) or (fig|701177.3.peg.3569))

6. beta-D-Glucose 6-phosphate ketol-isomerase, EC 5.3.1.9
   beta-D-Glucose 6-phosphate <-> D-fructose-6-phosphate  (cytosol_0)
   Genes: fig|701177.3.peg.4847

7. ATP beta D glucose 6 phosphotransferase, EC 2.7.1.1, 2.7.1.2
   ATP + beta-D-Glucose <-> ADP + H+ + beta-D-Glucose 6-phosphate  (cytosol_0)
   Genes: fig|701177.3.peg.2957

8. alpha-D-Glucose 6-phosphate ketol-isomerase, EC 5.1.3.15, 5.3.1.9
   D-glucose-6-phosphate <-> beta-D-Glucose 6-phosphate  (cytosol_0)
   Genes: fig|701177.3.peg.4847

9. GTP oxaloacetate carboxy lyase adding GTPphosphoenolpyruvate forming, EC 4.1.1.32
   Oxaloacetate + GTP -> CO2 + GDP + Phosphoenolpyruvate  (cytosol_0)
   Genes: fig|701177.3.peg.4402

10. (S)-Lactate:NAD+ oxidoreductase, EC 1.1.1.27
   NAD + L-Lactate <-> NADH + Pyruvate + H+  (cytosol_0)
   Genes: (fig|701177.3.peg.4370) or (fig|701177.3.peg.4370)

11. pyruvate thiamin diphosphate acetaldehydetransferase decarboxylating, EC 1.2.4.1, 2.2.1.6, 4.1.1.1
   Pyruvate + TPP + H+ -> CO2 + 2-Hydroxyethyl-ThPP  (cytosol_0)
   Genes: (((fig|701177.3.peg.4488) or (fig|701177.3.peg.82) or (fig|701177.3.peg.4576)) and ((fig|701177.3.peg.4487) or (fig|701177.3.peg.4577) or (fig|701177.3.peg.83))) or (fig|701177.3.peg.118)

12. 2-(alpha-Hydroxyethyl)thiamine diphosphate:lipoamide, EC 1.2.4.1
   Lipoamide + 2-Hydroxyethyl-ThPP <-> TPP + S-Acetyldihydrolipoamide  (cytosol_0)
   Genes: fig|701177.3.peg.118

13. acetyl-CoA:enzyme N6-(dihydrolipoyl)lysine S-acetyltransferase, EC 2.3.1.12
   Acetyl-CoA + Dihydrolipoamide <-> CoA + S-Acetyldihydrolipoamide  (cytosol_0)
   Genes: fig|701177.3.peg.119

14. D-Glucose-1-phosphate:D-glucose-1-phosphate 6-phosphotransferase, EC 2.7.1.41
   2 H+ + 2 Glucose-1-phosphate <-> D-Glucose + alpha-D-glucose-1,6-biphosphate  (cytosol_0)
   Genes: fig|701177.3.peg.4282

15. D glucose 1 epimerase, EC 5.1.3.3
   D-Glucose <-> beta-D-Glucose  (cytosol_0)
   Genes: (fig|701177.3.peg.912) or (fig|701177.3.peg.915)

16. Arbutin 6-phosphate glucohydrolase, EC 3.2.1.86
   H2O + Arbutin-6P -> Quinol + beta-D-Glucose 6-phosphate  (cytosol_0)
   Genes: ((fig|701177.3.peg.3377) or (fig|701177.3.peg.3569)) or ((fig|701177.3.peg.3377) or (fig|701177.3.peg.3569))

17. 2-Phospho-D-glycerate 2,3-phosphomutase, EC 5.4.2.1, 5.4.2.11, 5.4.2.12
   2-Phospho-D-glycerate <-> 3-Phosphoglycerate  (cytosol_0)
   Genes: ((fig|701177.3.peg.910) or (fig|701177.3.peg.5272)) or (fig|701177.3.peg.4378)

18. ATP:3-phospho-D-glycerate 1-phosphotransferase, EC 2.7.2.3
   ATP + 3-Phosphoglycerate <-> ADP + 1,3-Bisphospho-D-glycerate  (cytosol_0)
   Genes: fig|701177.3.peg.3594

19. D-Glyceraldehyde-3-phosphate:NAD+ oxidoreductase(phosphorylating), EC 1.2.1.12, 1.2.1.59
   NAD + Phosphate + Glyceraldehyde3-phosphate <-> NADH + H+ + 1,3-Bisphospho-D-glycerate  (cytosol_0)
   Genes: (fig|701177.3.peg.2230) or (fig|701177.3.peg.1767)

20. 3 phospho D glycerate 1 2 phosphomutase, EC 5.4.2.1, 5.4.2.4
   H+ + 1,3-Bisphospho-D-glycerate <-> DPG  (cytosol_0)
   Genes: (fig|701177.3.peg.2592) or (fig|701177.3.peg.2580)

21. D-Glyceraldehyde-3-phosphate:NADP+ oxidoreductase(phosphorylating), EC 1.2.1.13, 1.2.1.59
   NADPH + H+ + 1,3-Bisphospho-D-glycerate -> NADP + Phosphate + Glyceraldehyde3-phosphate  (cytosol_0)
   Genes: fig|701177.3.peg.3322

22. D glyceraldehyde 3 phosphate aldose ketose isomerase, EC 5.3.1.1
   Glyceraldehyde3-phosphate <-> Glycerone-phosphate  (cytosol_0)
   Genes: fig|701177.3.peg.4733

23. Ethanol:NAD+ oxidoreductase, EC 1.1.1.1, 1.1.1.71
   NAD + Ethanol <-> NADH + H+ + Acetaldehyde  (cytosol_0)
   Genes: ((fig|701177.3.peg.1830) or (fig|701177.3.peg.1498) or (fig|701177.3.peg.425) or (fig|701177.3.peg.4350) or (fig|701177.3.peg.5098)) or ((fig|701177.3.peg.425) or (fig|701177.3.peg.1498) or (fig|701177.3.peg.1830) or (fig|701177.3.peg.5098) or (fig|701177.3.peg.4350))

24. alpha-D-Glucose 1-phosphate 1,6-phosphomutase, EC 5.4.2.2, 5.4.2.5
   Glucose-1-phosphate <-> D-glucose-6-phosphate  (cytosol_0)
   Genes: (fig|701177.3.peg.846) or (fig|701177.3.peg.1658)